Pathway: Metabolic pathways - Serratia fonticola GS2 (part 7 of 10)
KEGG pathway sfg01100
Organism: Serratia fonticola GS2 (Prokaryotes > Bacteria > Enterobacteria > Serratia)
Projected from a reference pathway through KEGG orthologs, so not all of it need apply to this organism.

Further reactions
2-Oxoadipate <=> Glutaryl-CoA. 2-Oxoadipate + CoA + NAD+ <=> Glutaryl-CoA + CO2 + NADH + H+ (R01933, EC 1.2.1.-). Catalysed by dihydrolipoyl dehydrogenase: AV650_04035, AV650_25610; 2-oxoglutarate dehydrogenase E2 component (dihydrolipoamide succinyltransferase): AV650_11260.
Malonyl-[acyl-carrier protein] + Hexadecanoyl-[acp] <=> 3-Oxostearoyl-[acp]. Hexadecanoyl-[acp] + Malonyl-[acyl-carrier protein] <=> 3-Oxostearoyl-[acp] + Acyl-carrier protein + CO2 (R07762, EC 2.3.1.179, 2.3.1.41). Catalysed by 3-oxoacyl-[acyl-carrier-protein] synthase I: AV650_20925, AV650_21860; 3-oxoacyl-[acyl-carrier-protein] synthase II: AV650_07740, AV650_11050, AV650_13475, AV650_14655, AV650_20940, AV650_24900.
3-Oxostearoyl-[acp] <=> (3R)-3-Hydroxyoctadecanoyl-[acyl-carrier protein]. 3-Oxostearoyl-[acp] + NADPH + H+ <=> (3R)-3-Hydroxyoctadecanoyl-[acyl-carrier protein] + NADP+ (R07763, EC 1.1.1.100). Catalysed by 3-oxoacyl-[acyl-carrier protein] reductase: AV650_00700, AV650_06730, AV650_11065, fabG, AV650_17080, AV650_24885, AV650_26020, AV650_26180, AV650_27540, AV650_28520.
(3R)-3-Hydroxyoctadecanoyl-[acyl-carrier protein] <=> (2E)-Octadecenoyl-[acp]. (3R)-3-Hydroxyoctadecanoyl-[acyl-carrier protein] <=> (2E)-Octadecenoyl-[acp] + H2O (R07764, EC 2.3.1.-, 4.2.1.-). Catalysed by 3-hydroxyacyl-[acyl-carrier-protein] dehydratase: AV650_17075, AV650_24450, AV650_27885.
(2E)-Octadecenoyl-[acp] <=> Octadecanoyl-[acyl-carrier protein]. (2E)-Octadecenoyl-[acp] + NADH + H+ <=> Octadecanoyl-[acyl-carrier protein] + NAD+ (R07765, EC 1.3.1.9). Catalysed by enoyl-[acyl-carrier protein] reductase II: AV650_19530.
Octanoic acid <=> [Lipoyl-carrier protein E2]-N6-octanoyl-L-lysine. ATP + Octanoic acid + Lipoyl-carrier protein E2 <=> [Lipoyl-carrier protein E2]-N6-octanoyl-L-lysine + AMP + Diphosphate (R12429, EC 6.3.1.20). Catalysed by lipoate---protein ligase: lplA (AV650_15810).
Retinol <=> Retinal. Retinol + NAD+ <=> Retinal + NADH + H+ (R02124, EC 1.1.1.1). Catalysed by S-(hydroxymethyl)glutathione dehydrogenase / alcohol dehydrogenase: AV650_12475.
CoA <=> Acyl-carrier protein. CoA + Apo-[acyl-carrier protein] <=> Adenosine 3',5'-bisphosphate + Acyl-carrier protein (R01625, EC 2.7.8.7, 2.7.8.-). Catalysed by holo-[acyl-carrier protein] synthase: AV650_17085, acpS (AV650_23735); enterobactin synthetase component D / holo-[acyl-carrier protein] synthase: AV650_20150; 4'-phosphopantetheinyl transferase: AV650_25935.
Acyl-carrier protein <=> Pantetheine 4'-phosphate. Acyl-carrier protein + H2O <=> Pantetheine 4'-phosphate + Apo-[acyl-carrier protein] (R01623, EC 3.1.4.14). Catalysed by acyl carrier protein phosphodiesterase: AV650_09665.
Pantetheine 4'-phosphate <=> Dephospho-CoA. Dephospho-CoA + H2O <=> Pantetheine 4'-phosphate + AMP (R03036, EC 3.6.1.9). Catalysed by nucleoside triphosphate diphosphatase: mazG (AV650_07920).
Acetoacetyl-CoA <=> Acetoacetate. Acetoacetyl-CoA + Acetate <=> Acetoacetate + Acetyl-CoA (R01359, EC 2.8.3.8). Catalysed by acetate CoA-transferase: AV650_09335.
Acetoacetyl-CoA <=> (S)-3-Hydroxybutanoyl-CoA. (S)-3-Hydroxybutanoyl-CoA + NADP+ <=> Acetoacetyl-CoA + NADPH + H+ (R01976, EC 1.1.1.157). Catalysed by 3-hydroxybutyryl-CoA dehydrogenase: AV650_19975.
(S)-3-Hydroxybutanoyl-CoA <=> (R)-3-Hydroxybutanoyl-CoA (R03276, EC 5.1.2.3). Catalysed by 3-hydroxyacyl-CoA dehydrogenase / enoyl-CoA hydratase / 3-hydroxybutyryl-CoA epimerase: fadJ; 3-hydroxyacyl-CoA dehydrogenase / enoyl-CoA hydratase / 3-hydroxybutyryl-CoA epimerase / enoyl-CoA isomerase: fadB.
Crotonoyl-CoA <=> Butanoyl-CoA. Butanoyl-CoA + NAD+ <=> Crotonoyl-CoA + NADH + H+ (R01171, EC 1.3.1.44). Catalysed by enoyl-[acyl-carrier protein] reductase / trans-2-enoyl-CoA reductase (NAD+): AV650_17340.
3-Oxopropanoate <=> beta-Alanine. beta-Alanine + 2-Oxoglutarate <=> 3-Oxopropanoate + L-Glutamate (R00908, EC 2.6.1.19). Catalysed by 4-aminobutyrate aminotransferase: AV650_26795.
Propanoyl-CoA <=> Propanoyl phosphate. Propanoyl-CoA + Orthophosphate <=> Propanoyl phosphate + CoA (R00921, EC 2.3.1.8). Catalysed by phosphate acetyltransferase: AV650_21370; putative phosphotransacetylase: AV650_06340.
Propanoyl-CoA <=> 2-Methylacetoacetyl-CoA. Propanoyl-CoA + Acetyl-CoA <=> CoA + 2-Methylacetoacetyl-CoA (R00927, EC 2.3.1.16). Catalysed by acetyl-CoA acyltransferase: fadA, AV650_21925.
2,5-Dichloro-4-oxohex-2-enedioate <=> 2,5-Dichloro-carboxymethylenebut-2-en-4-olide. 2,5-Dichloro-carboxymethylenebut-2-en-4-olide + H2O <=> 2,5-Dichloro-4-oxohex-2-enedioate (R06835, EC 3.1.1.45). Catalysed by carboxymethylenebutenolidase: AV650_01320.
Fumarate <=> L-Aspartate. L-Aspartate <=> Fumarate + Ammonia (R00490, EC 4.3.1.1). Catalysed by aspartate ammonia-lyase: aspA (AV650_05460).
L-Glutamate <=> L-Glutamine. L-Glutamine + H2O <=> L-Glutamate + Ammonia (R00256, EC 3.5.1.2, 6.3.5.5). Catalysed by glutaminase: AV650_23305, AV650_25845; carbamoyl-phosphate synthase large subunit: carB; carbamoyl-phosphate synthase small subunit: AV650_07370.
2-Oxoglutaramate <=> 2-Oxoglutarate. 2-Oxoglutaramate + H2O <=> 2-Oxoglutarate + Ammonia (R00269, EC 3.5.1.3). Catalysed by omega-amidase: AV650_09060.
L-Glutamate <=> D-Glutamate (R00260, EC 5.1.1.3). Catalysed by glutamate racemase: AV650_04075.
2-Oxoglutarate <=> L-Glutamate. 2 L-Glutamate + NADP+ <=> L-Glutamine + 2-Oxoglutarate + NADPH + H+ (R00114, EC 1.4.1.13). Catalysed by glutamate synthase (NADPH) large chain: gltB; glutamate synthase (NADPH) small chain: AV650_00145, AV650_26985.
L-Glutamate <=> (S)-1-Pyrroline-5-carboxylate. (S)-1-Pyrroline-5-carboxylate + NAD+ + 2 H2O <=> L-Glutamate + NADH + H+ (R00707, EC 1.2.1.88). Catalysed by RHH-type transcriptional regulator, proline utilization regulon repressor / proline dehydrogenase / delta 1-pyrroline-5-carboxylate dehydrogenase: putA.
Glyoxylate <=> 2-Hydroxy-3-oxopropanoate. 2 Glyoxylate <=> 2-Hydroxy-3-oxopropanoate + CO2 (R00013, EC 4.1.1.47). Catalysed by tartronate-semialdehyde synthase: AV650_10160.
2-Hydroxy-3-oxopropanoate <=> 2-Dehydro-3-deoxy-D-glucarate. 2-Hydroxy-3-oxopropanoate + Pyruvate <=> 2-Dehydro-3-deoxy-D-glucarate (R03277, EC 4.1.2.20). Catalysed by 2-dehydro-3-deoxyglucarate aldolase: AV650_07895.
Glyoxylate <=> Glycolate. Glycolate + NADP+ <=> Glyoxylate + NADPH + H+ (R00465, EC 1.1.1.79). Catalysed by glyoxylate/hydroxypyruvate/2-ketogluconate reductase: AV650_02805; glyoxylate/hydroxypyruvate reductase: ghrA.
(4R)-4-Hydroxy-2-oxoglutarate <=> L-erythro-4-Hydroxyglutamate. L-erythro-4-Hydroxyglutamate + 2-Oxoglutarate <=> (4R)-4-Hydroxy-2-oxoglutarate + L-Glutamate (R05052, EC 2.6.1.1). Catalysed by aspartate aminotransferase: AV650_13380.
L-erythro-4-Hydroxyglutamate <=> L-1-Pyrroline-3-hydroxy-5-carboxylate. L-1-Pyrroline-3-hydroxy-5-carboxylate + NAD+ + 2 H2O <=> L-erythro-4-Hydroxyglutamate + NADH + H+ (R04444, EC 1.2.1.88). Catalysed by RHH-type transcriptional regulator, proline utilization regulon repressor / proline dehydrogenase / delta 1-pyrroline-5-carboxylate dehydrogenase: putA.
L-erythro-4-Hydroxyglutamate <=> L-1-Pyrroline-3-hydroxy-5-carboxylate. L-1-Pyrroline-3-hydroxy-5-carboxylate + NADP+ + 2 H2O <=> L-erythro-4-Hydroxyglutamate + NADPH + H+ (R04445, EC 1.2.1.88). Catalysed by RHH-type transcriptional regulator, proline utilization regulon repressor / proline dehydrogenase / delta 1-pyrroline-5-carboxylate dehydrogenase: putA.
L-erythro-4-Hydroxyglutamate <=> L-4-Hydroxyglutamate semialdehyde. L-erythro-4-Hydroxyglutamate + NADH + H+ <=> L-4-Hydroxyglutamate semialdehyde + NAD+ + H2O (R05051, EC 1.2.1.88). Catalysed by RHH-type transcriptional regulator, proline utilization regulon repressor / proline dehydrogenase / delta 1-pyrroline-5-carboxylate dehydrogenase: putA.
Pyridoxine <=> Pyridoxine phosphate. ATP + Pyridoxine <=> ADP + Pyridoxine phosphate (R01909, EC 2.7.1.35). Catalysed by pyridoxine kinase: AV650_17225.
Hydroxypyruvate <=> 2-Hydroxy-3-oxopropanoate (R01394, EC 5.3.1.22). Catalysed by hydroxypyruvate isomerase: AV650_10165.
Glycine <=> L-2-Amino-3-oxobutanoic acid. Acetyl-CoA + Glycine <=> CoA + L-2-Amino-3-oxobutanoic acid (R00371, EC 2.3.1.29). Catalysed by glycine C-acetyltransferase: AV650_03585.
Glycine <=> L-Threonine. L-Threonine <=> Glycine + Acetaldehyde (R00751, EC 4.1.2.48). Catalysed by threonine aldolase: AV650_13090.
L-Threonine <=> L-2-Amino-3-oxobutanoic acid. L-Threonine + NAD+ <=> L-2-Amino-3-oxobutanoic acid + NADH + H+ (R01465, EC 1.1.1.103). Catalysed by threonine 3-dehydrogenase: tdh (AV650_03590).
Ammonia <=> Hydroxylamine. Ammonia + NAD+ + H2O <=> Hydroxylamine + NADH + H+ (R00143, EC 1.7.99.1). Catalysed by hydroxylamine reductase: AV650_13105.
Ammonia <=> Carbamoyl phosphate. ATP + Ammonia + HCO3- <=> ADP + Carbamoyl phosphate + H2O (R00150, EC 2.7.2.2). Catalysed by carbamate kinase: AV650_10230, AV650_10585, AV650_13935.
Carbamoyl phosphate + Oxamate <=> Oxalureate. Carbamoyl phosphate + Oxamate <=> Orthophosphate + Oxalureate (R02937, EC 2.1.3.5). Catalysed by oxamate carbamoyltransferase subunit AllF: AV650_10215.
Pyruvate <=> (S)-Lactate. (S)-Lactate + 2 Ferricytochrome c <=> Pyruvate + 2 Ferrocytochrome c + 2 H+ (R00196, EC 1.1.2.3). Catalysed by L-lactate dehydrogenase (cytochrome): lldD (AV650_26480).
Acetate <=> Acetyl adenylate. ATP + Acetate <=> Diphosphate + Acetyl adenylate (R00316, EC 6.2.1.1). Catalysed by acetyl-CoA synthetase: AV650_05300.
Acetyl adenylate <=> Acetyl-CoA. Acetyl adenylate + CoA <=> AMP + Acetyl-CoA (R00236, EC 6.2.1.1). Catalysed by acetyl-CoA synthetase: AV650_05300.
Acetaldehyde <=> Acetate. Acetaldehyde + NADP+ + H2O <=> Acetate + NADPH + H+ (R00711, EC 1.2.1.-). Catalysed by aldehyde dehydrogenase: AV650_02595.
Methylphosphonate <=> alpha-D-Ribose 1-methylphosphonate 5-triphosphate. ATP + Methylphosphonate <=> alpha-D-Ribose 1-methylphosphonate 5-triphosphate + Adenine (R10185, EC 2.7.8.37). Catalysed by alpha-D-ribose 1-methylphosphonate 5-triphosphate synthase subunit PhnL: AV650_06110; alpha-D-ribose 1-methylphosphonate 5-triphosphate synthase subunit PhnI: AV650_06125; alpha-D-ribose 1-methylphosphonate 5-triphosphate synthase subunit PhnH: phnH (AV650_06130); alpha-D-ribose 1-methylphosphonate 5-triphosphate synthase subunit PhnG: AV650_06135.
alpha-D-Ribose 1-methylphosphonate 5-triphosphate <=> alpha-D-Ribose 1-methylphosphonate 5-phosphate. alpha-D-Ribose 1-methylphosphonate 5-triphosphate + H2O <=> alpha-D-Ribose 1-methylphosphonate 5-phosphate + Diphosphate (R10186, EC 3.6.1.63). Catalysed by alpha-D-ribose 1-methylphosphonate 5-triphosphate diphosphatase: AV650_06105.
alpha-D-Ribose 1-methylphosphonate 5-phosphate <=> alpha-D-Ribose 1,2-cyclic phosphate 5-phosphate. alpha-D-Ribose 1-methylphosphonate 5-phosphate + S-Adenosyl-L-methionine + Reduced acceptor <=> alpha-D-Ribose 1,2-cyclic phosphate 5-phosphate + Methane + L-Methionine + 5'-Deoxyadenosine + Acceptor (R10204, EC 4.7.1.1). Catalysed by alpha-D-ribose 1-methylphosphonate 5-phosphate C-P lyase: AV650_06120.
alpha-D-Ribose 1,2-cyclic phosphate 5-phosphate <=> D-Ribose 1,5-bisphosphate. alpha-D-Ribose 1,2-cyclic phosphate 5-phosphate + H2O <=> D-Ribose 1,5-bisphosphate (R10205, EC 3.1.4.55). Catalysed by phosphoribosyl 1,2-cyclic phosphate phosphodiesterase: phnP (AV650_06095), AV650_10300.
D-Ribose 1,5-bisphosphate <=> 5-Phospho-alpha-D-ribose 1-diphosphate. D-Ribose 1,5-bisphosphate + ATP <=> 5-Phospho-alpha-D-ribose 1-diphosphate + ADP (R06836, EC 2.7.4.23). Catalysed by ribose 1,5-bisphosphokinase: AV650_06100.
Acetyl phosphate <=> Acetate. Acetyl phosphate + H2O <=> Acetate + Orthophosphate (R00317, EC 3.6.1.7). Catalysed by acylphosphatase: AV650_13555.
Pyruvate <=> Acetyl-CoA. Acetyl-CoA + Formate <=> CoA + Pyruvate (R00212, EC 2.3.1.54). Catalysed by formate C-acetyltransferase: AV650_13240.
Pyruvate <=> (R)-Lactate. (R)-Lactate + NAD+ <=> Pyruvate + NADH + H+ (R00704, EC 1.1.1.28). Catalysed by D-lactate dehydrogenase (quinone): AV650_11730; D-lactate dehydrogenase: AV650_17520.
Pyruvate <=> L-Cysteine. L-Cysteine + H2O <=> Hydrogen sulfide + Pyruvate + Ammonia (R00782, EC 4.4.1.13). Catalysed by cysteine-S-conjugate beta-lyase: AV650_06205, AV650_16710; cysteine-S-conjugate beta-lyase: AV650_11715, AV650_16295.
L-Cystine <=> Thiocysteine. L-Cystine + H2O <=> Pyruvate + Ammonia + Thiocysteine (R02408, EC 4.4.1.13). Catalysed by cysteine-S-conjugate beta-lyase: AV650_06205, AV650_16710; cysteine-S-conjugate beta-lyase: AV650_11715, AV650_16295.
L-Cysteate <=> 3-Sulfopyruvate. L-Cysteate + 2-Oxoglutarate <=> 3-Sulfopyruvate + L-Glutamate (R02433, EC 2.6.1.1). Catalysed by aspartate aminotransferase: AV650_13380.
D-Alanine <=> D-Alanyl-D-alanine. ATP + 2 D-Alanine <=> ADP + Orthophosphate + D-Alanyl-D-alanine (R01150, EC 6.3.2.4). Catalysed by D-alanine-D-alanine ligase: ddl (AV650_07630), AV650_11745.
Pyruvate <=> Mercaptopyruvate. Mercaptopyruvate + Thioredoxin <=> Hydrogen sulfide + Pyruvate + Thioredoxin disulfide (R03105, EC 2.8.1.2). Catalysed by thiosulfate/3-mercaptopyruvate sulfurtransferase: sseA (AV650_11950).
L-Cysteine <=> D-Cysteine (R00903, EC 5.1.1.10). Catalysed by amino-acid racemase: AV650_22450; amino-acid racemase: AV650_09415.
D-Cysteine <=> Pyruvate. D-Cysteine + H2O <=> Hydrogen sulfide + Ammonia + Pyruvate (R01874, EC 4.4.1.15). Catalysed by D-cysteine desulfhydrase: AV650_19560.
Pyruvate <=> Acetate. Pyruvate + Ubiquinone + H2O <=> Acetate + Ubiquinol + CO2 (R03145, EC 1.2.5.1). Catalysed by pyruvate dehydrogenase (quinone): AV650_13095.
3-Sulfinylpyruvate <=> 3-Sulfino-L-alanine. 3-Sulfino-L-alanine + 2-Oxoglutarate <=> 3-Sulfinylpyruvate + L-Glutamate (R02619, EC 2.6.1.1). Catalysed by aspartate aminotransferase: AV650_13380.
L-Cysteine + [Enzyme]-cysteine <=> [Enzyme]-S-sulfanylcysteine. [Enzyme]-cysteine + L-Cysteine <=> [Enzyme]-S-sulfanylcysteine + L-Alanine (R07460, EC 2.8.1.7). Catalysed by cysteine desulfurase: AV650_23510.
3-Sulfino-L-alanine <=> Hypotaurine. 3-Sulfino-L-alanine <=> Hypotaurine + CO2 (R02466, EC 4.1.1.15). Catalysed by glutamate decarboxylase: AV650_09400, AV650_20485.
Taurine <=> L-Cysteate. L-Cysteate <=> Taurine + CO2 (R01682, EC 4.1.1.15). Catalysed by glutamate decarboxylase: AV650_09400, AV650_20485.
Pyruvate <=> (R)-Lactate. (R)-Lactate + Quinone <=> Pyruvate + Hydroquinone (R11591, EC 1.1.5.12). Catalysed by D-lactate dehydrogenase (quinone): AV650_11730.
Mercaptopyruvate <=> L-Cysteine. L-Cysteine + 2-Oxoglutarate <=> Mercaptopyruvate + Glutamate (R00896, EC 2.6.1.1). Catalysed by aspartate aminotransferase: AV650_13380.
Methylglyoxal <=> Hydroxyacetone. Methylglyoxal + NADPH + H+ <=> Hydroxyacetone + NADP+ (R02528, EC 1.1.1.-). Catalysed by NADP-dependent alcohol dehydrogenase: AV650_26225.
Phosphoenolpyruvate <=> Pyruvate. Nucleoside triphosphate + Pyruvate <=> NDP + Phosphoenolpyruvate (R02320, EC 2.7.1.40). Catalysed by pyruvate kinase: AV650_15940, AV650_18450.
Oxaloacetate <=> L-Aspartate. L-Aspartate + H2O + Oxygen <=> Oxaloacetate + Ammonia + Hydrogen peroxide (R00357, EC 1.4.3.16). Catalysed by L-aspartate oxidase: AV650_23795.
L-Threonine O-3-phosphate <=> D-1-Aminopropan-2-ol O-phosphate. L-Threonine O-3-phosphate <=> D-1-Aminopropan-2-ol O-phosphate + CO2 (R06530, EC 4.1.1.81). Catalysed by threonine-phosphate decarboxylase: AV650_14100.
2-Oxoglutarate <=> Succinyl-CoA. 2-Oxoglutarate + CoA + NAD+ <=> Succinyl-CoA + CO2 + NADH + H+ (R08549, EC 1.2.1.105). Catalysed by 2-oxoglutarate dehydrogenase E1 component: AV650_11255; dihydrolipoyl dehydrogenase: AV650_04035, AV650_25610; 2-oxoglutarate dehydrogenase E2 component (dihydrolipoamide succinyltransferase): AV650_11260.
D-Glutamate <=> D-Glutamine. D-Glutamine + H2O <=> D-Glutamate + Ammonia (R01579, EC 3.5.1.2). Catalysed by glutaminase: AV650_23305, AV650_25845.
L-Glutamine <=> D-Glutamine (R00579, EC 5.1.1.10). Catalysed by amino-acid racemase: AV650_22450; amino-acid racemase: AV650_09415.
Long-chain acyl-[acyl-carrier protein] <=> 5'-Methylthioadenosine. Acyl-[acyl-carrier protein] + S-Adenosyl-L-methionine <=> Acyl-carrier protein + 5'-Methylthioadenosine + N-Acyl-L-homoserine lactone (R08940, EC 2.3.1.184). Catalysed by acyl homoserine lactone synthase: AV650_06450.
Succinate semialdehyde <=> 2,4-Dihydroxyhept-2-enedioate. Succinate semialdehyde + Pyruvate <=> 2,4-Dihydroxyhept-2-enedioate (R01647, EC 4.1.2.52). Catalysed by 4-hydroxy-2-oxoheptanedioate aldolase: AV650_06780.
4-Hydroxybutanoic acid <=> Succinate semialdehyde. 4-Hydroxybutanoic acid + NAD+ <=> Succinate semialdehyde + NADH + H+ (R01644, EC 1.1.1.61). Catalysed by 4-hydroxybutyrate dehydrogenase / sulfolactaldehyde 3-reductase: AV650_24195.
2-Hydroxy-2,4-pentadienoate <=> 2-Hydroxy-6-oxonona-2,4-diene-1,9-dioate. 2-Hydroxy-2,4-pentadienoate + Succinate <=> 2-Hydroxy-6-oxonona-2,4-diene-1,9-dioate + H2O (R02603, EC 3.7.1.14). Catalysed by 2-hydroxy-6-oxonona-2,4-dienedioate hydrolase: AV650_10710.
2-Methylprop-2-enoyl-CoA <=> (S)-3-Hydroxyisobutyryl-CoA. 2-Methylprop-2-enoyl-CoA + H2O <=> (S)-3-Hydroxyisobutyryl-CoA (R04224, EC 4.2.1.17). Catalysed by enoyl-CoA hydratase: AV650_19965; 3-hydroxyacyl-CoA dehydrogenase / enoyl-CoA hydratase / 3-hydroxybutyryl-CoA epimerase: fadJ; 3-hydroxyacyl-CoA dehydrogenase / enoyl-CoA hydratase / 3-hydroxybutyryl-CoA epimerase / enoyl-CoA isomerase: fadB.
(S)-Methylmalonate semialdehyde <=> Propanoyl-CoA. (S)-Methylmalonate semialdehyde + CoA + NAD+ <=> Propanoyl-CoA + CO2 + NADH + H+ (R00935, EC 1.2.1.27). Catalysed by malonate-semialdehyde dehydrogenase (acetylating) / methylmalonate-semialdehyde dehydrogenase: AV650_04460.
(9Z,12Z,15Z)-Octadecatrienoic acid <=> Phosphatidylcholine. Phosphatidylcholine + H2O <=> 1-Acyl-sn-glycero-3-phosphocholine + (9Z,12Z,15Z)-Octadecatrienoic acid (R07859, EC 3.1.1.4). Catalysed by phospholipase A1/A2: AV650_01605.
(9Z,12Z,15Z)-Octadecatrienoic acid <=> Phosphatidylcholine. Phosphatidylcholine + H2O <=> 2-Acyl-sn-glycero-3-phosphocholine + (9Z,12Z,15Z)-Octadecatrienoic acid (R07860, EC 3.1.1.32). Catalysed by phospholipase A1/A2: AV650_01605.
D-Phenylalanine <=> Phenylpyruvate. D-Phenylalanine + H2O + Quinone <=> Phenylpyruvate + Ammonia + Hydroquinone (R01374, EC 1.4.5.1). Catalysed by D-amino-acid dehydrogenase: AV650_18285.
2-Phenylacetamide <=> Phenylacetic acid. 2-Phenylacetamide + H2O <=> Phenylacetic acid + Ammonia (R02540, EC 3.5.1.4). Catalysed by amidase: AV650_00410, AV650_27250.
Phenylacetic acid <=> Phenylacetaldehyde. Phenylacetaldehyde + NAD+ + H2O <=> Phenylacetic acid + NADH + H+ (R02536, EC 1.2.1.39). Catalysed by phenylacetaldehyde dehydrogenase: AV650_00280, AV650_09440, AV650_27120.
L-Phenylalanine <=> N-Acetyl-L-phenylalanine. Acetyl-CoA + L-Phenylalanine <=> CoA + N-Acetyl-L-phenylalanine (R00693, EC 2.3.1.53). Catalysed by L-phenylalanine/L-methionine N-acetyltransferase: AV650_04495.
4-Hydroxyphenylacetaldehyde <=> 4-Hydroxyphenylacetate. 4-Hydroxyphenylacetaldehyde + NAD+ + H2O <=> 4-Hydroxyphenylacetate + NADH + H+ (R02695, EC 1.2.1.39). Catalysed by phenylacetaldehyde dehydrogenase: AV650_00280, AV650_09440, AV650_27120.
4-Hydroxyphenylacetate <=> 3,4-Dihydroxyphenylacetate. 4-Hydroxyphenylacetate + Oxygen + NADH + H+ <=> 3,4-Dihydroxyphenylacetate + NAD+ + H2O (R02698, EC 1.14.14.9). Catalysed by 4-hydroxyphenylacetate 3-hydroxylase, reductase component: AV650_20295; 4-hydroxyphenylacetate 3-monooxygenase: AV650_20290.
Mandelonitrile <=> Prunasin. Prunasin + H2O <=> Mandelonitrile + D-Glucose (R02558, EC 3.2.1.21). Catalysed by beta-glucosidase: AV650_06175, AV650_11765, AV650_16910.
Prunasin <=> Amygdalin. Prunasin + D-Glucose <=> Amygdalin + H2O (R02985, EC 3.2.1.21). Catalysed by beta-glucosidase: AV650_06175, AV650_11765, AV650_16910.
Quercetin <=> Isoquercitrin. Isoquercitrin + H2O <=> Quercetin + beta-D-Glucose (R13065, EC 3.2.1.21). Catalysed by beta-glucosidase: AV650_06175, AV650_11765, AV650_16910.
Itaconate <=> Itaconyl-CoA. ATP + Itaconate + CoA <=> ADP + Orthophosphate + Itaconyl-CoA (R02404, EC 6.2.1.5). Catalysed by succinyl-CoA synthetase alpha subunit: AV650_11270; succinyl-CoA synthetase beta subunit: sucC.
Glycerone phosphate <=> Methylglyoxal. Glycerone phosphate <=> Methylglyoxal + Orthophosphate (R01016, EC 4.2.3.3). Catalysed by methylglyoxal synthase: AV650_13530.
2-Deoxy-5-keto-D-gluconic acid 6-phosphate <=> 2-Deoxy-5-keto-D-gluconic acid. 2-Deoxy-5-keto-D-gluconic acid + ATP <=> 2-Deoxy-5-keto-D-gluconic acid 6-phosphate + ADP (R05661, EC 2.7.1.92). Catalysed by 5-dehydro-2-deoxygluconokinase: AV650_04475.
D-Ribulose 5-phosphate <=> D-Ribulose. ATP + D-Ribulose <=> ADP + D-Ribulose 5-phosphate (R01526, EC 2.7.1.16, 2.7.1.47). Catalysed by L-ribulokinase: AV650_16235; D-ribulokinase: AV650_16950.
D-Ribulose <=> Ribitol. Ribitol + NAD+ <=> D-Ribulose + NADH + H+ (R01895, EC 1.1.1.56). Catalysed by ribitol 2-dehydrogenase: AV650_16955.
GTP <=> GMP. GTP + H2O <=> GMP + Diphosphate (R00426, EC 3.6.1.9). Catalysed by nucleoside triphosphate diphosphatase: mazG.
GTP <=> Guanosine 3'-diphosphate 5'-triphosphate. ATP + GTP <=> AMP + Guanosine 3'-diphosphate 5'-triphosphate (R00429, EC 2.7.6.5). Catalysed by GTP pyrophosphokinase: relA (AV650_07915); GTP diphosphokinase / guanosine-3',5'-bis(diphosphate) 3'-diphosphatase: AV650_03350; GTP pyrophosphokinase: AV650_25730.
Guanosine 3'-diphosphate 5'-triphosphate <=> Guanosine 3',5'-bis(diphosphate). Guanosine 3'-diphosphate 5'-triphosphate + H2O <=> Guanosine 3',5'-bis(diphosphate) + Orthophosphate (R03409, EC 3.6.1.11, 3.6.1.40). Catalysed by exopolyphosphatase / guanosine-5'-triphosphate,3'-diphosphate pyrophosphatase: AV650_01800, AV650_23110.
Guanosine 3',5'-bis(diphosphate) <=> GDP. Guanosine 3',5'-bis(diphosphate) + H2O <=> GDP + Diphosphate (R00336, EC 3.1.7.2). Catalysed by GTP diphosphokinase / guanosine-3',5'-bis(diphosphate) 3'-diphosphatase: AV650_03350.
GDP <=> GTP. GTP + Pyruvate <=> GDP + Phosphoenolpyruvate (R00430, EC 2.7.1.40). Catalysed by pyruvate kinase: AV650_15940, AV650_18450.
GTP <=> 3',5'-Cyclic GMP. GTP <=> 3',5'-Cyclic GMP + Diphosphate (R00434, EC 4.6.1.1). Catalysed by adenylate cyclase, class 1: cyaA (AV650_01670).
3',5'-Cyclic GMP <=> GMP. 3',5'-Cyclic GMP + H2O <=> GMP (R01234, EC 3.1.4.17). Catalysed by 3',5'-cyclic-nucleotide phosphodiesterase: AV650_11185.
GMP <=> Guanosine. ATP + Guanosine <=> ADP + GMP (R01228, EC 2.7.1.73). Catalysed by inosine kinase: AV650_10085.
Guanine <=> GMP. GMP + Diphosphate <=> Guanine + 5-Phospho-alpha-D-ribose 1-diphosphate (R01229, EC 2.4.2.22, 2.4.2.8). Catalysed by hypoxanthine phosphoribosyltransferase: AV650_25510; xanthine phosphoribosyltransferase: AV650_09170.
Xanthine <=> Xanthosine 5'-phosphate. Xanthosine 5'-phosphate + Diphosphate <=> Xanthine + 5-Phospho-alpha-D-ribose 1-diphosphate (R02142, EC 2.4.2.22, 2.4.2.8). Catalysed by hypoxanthine phosphoribosyltransferase: AV650_25510; xanthine phosphoribosyltransferase: AV650_09170.
Xanthosine 5'-phosphate <=> Xanthosine. Xanthosine 5'-phosphate + H2O <=> Xanthosine + Orthophosphate (R02719, EC 3.1.3.5). Catalysed by 5'-nucleotidase: AV650_10985; 5'/3'-nucleotidase: surE; 5'-nucleotidase / UDP-sugar diphosphatase: ushA.
Xanthosine <=> Xanthine. Xanthosine + Orthophosphate <=> Xanthine + alpha-D-Ribose 1-phosphate (R02297, EC 2.4.2.1). Catalysed by purine-nucleoside phosphorylase: AV650_26275; purine-nucleoside phosphorylase: deoD; purine/pyrimidine-nucleoside phosphorylase: AV650_09580.
dGTP <=> dGMP. dGTP + H2O <=> dGMP + Diphosphate (R01855, EC 3.6.1.-). Catalysed by XTP/dITP diphosphohydrolase: AV650_25830.
dGTP <=> Deoxyguanosine. dGTP + H2O <=> Deoxyguanosine + Triphosphate (R01856, EC 3.1.5.1). Catalysed by dGTPase: AV650_07865.
Deoxyguanosine <=> dGMP. dGMP + H2O <=> Deoxyguanosine + Orthophosphate (R01968, EC 3.1.3.5, 3.1.3.89). Catalysed by 5'-nucleotidase: AV650_10985; 5'/3'-nucleotidase: surE; 5'-deoxynucleotidase: AV650_21335; 5'-nucleotidase / UDP-sugar diphosphatase: ushA.
Deoxyguanosine <=> Guanine. Deoxyguanosine + Orthophosphate <=> Guanine + 2-Deoxy-D-ribose 1-phosphate (R01969, EC 2.4.2.1). Catalysed by purine-nucleoside phosphorylase: AV650_26275; purine-nucleoside phosphorylase: deoD.
GTP <=> dGTP. GTP + Formate <=> dGTP + CO2 + H2O (R11633, EC 1.1.98.6). Catalysed by ribonucleoside-triphosphate reductase (formate): AV650_06160.
Dihydrofolate <=> Folate. Dihydrofolate + NAD+ <=> Folate + NADH + H+ (R02235, EC 1.5.1.3). Catalysed by dihydrofolate reductase: folA.
Folate <=> Tetrahydrofolate. Tetrahydrofolate + 2 NAD+ <=> Folate + 2 NADH + 2 H+ (R00937, EC 1.5.1.3). Catalysed by dihydrofolate reductase: folA.
Tetrahydrofolate <=> 10-Formyltetrahydrofolate. 10-Formyltetrahydrofolate + H2O <=> Formate + Tetrahydrofolate (R00944, EC 3.5.1.10). Catalysed by formyltetrahydrofolate deformylase: AV650_18115.
Folinic acid <=> 5,10-Methenyltetrahydrofolate. ATP + Folinic acid + H+ <=> ADP + Orthophosphate + 5,10-Methenyltetrahydrofolate (R02301, EC 6.3.3.2). Catalysed by 5-formyltetrahydrofolate cyclo-ligase: AV650_25115.
Tetrahydrofolate <=> 10-Formyltetrahydrofolate. L-Methionyl-tRNA + 10-Formyltetrahydrofolate <=> Tetrahydrofolate + N-Formylmethionyl-tRNA (R03940, EC 2.1.2.9). Catalysed by methionyl-tRNA formyltransferase: fmt (AV650_05220).
Tetrahydrofolate <=> 5,10-Methenyltetrahydrofolate. 5'-Phosphoribosylglycinamide + 5,10-Methenyltetrahydrofolate + H2O <=> 5'-Phosphoribosyl-N-formylglycinamide + Tetrahydrofolate (R04326, EC 2.1.2.2). Catalysed by phosphoribosylglycinamide formyltransferase 1: purN.
Folate <=> Tetrahydrofolate. Tetrahydrofolate + 2 NADP+ <=> Folate + 2 NADPH + 2 H+ (R00940, EC 1.5.1.3). Catalysed by dihydrofolate reductase: folA.
Dihydrofolate <=> Folate. Dihydrofolate + NADP+ <=> Folate + NADPH + H+ (R02236, EC 1.5.1.3). Catalysed by dihydrofolate reductase: folA.
Thiosulfate <=> Sulfite. Thiosulfate + Cyanide ion <=> Sulfite + Thiocyanate (R01931, EC 2.8.1.1). Catalysed by thiosulfate/3-mercaptopyruvate sulfurtransferase: sseA; thiosulfate sulfurtransferase: glpE (AV650_04580).
P1,P4-Bis(5'-adenosyl)tetraphosphate <=> ADP. P1,P4-Bis(5'-adenosyl)tetraphosphate + H2O <=> 2 ADP (R00125, EC 3.6.1.41). Catalysed by bis(5'-nucleosyl)-tetraphosphatase (symmetrical): apaH (AV650_07420).
AMP <=> Adenine. AMP + H2O <=> Adenine + D-Ribose 5-phosphate (R00182, EC 3.2.2.4). Catalysed by AMP nucleosidase: AV650_20070; pyrimidine/purine-5'-nucleotide nucleosidase: AV650_24595.
Adenosine <=> Adenine. Adenosine + Orthophosphate <=> Adenine + alpha-D-Ribose 1-phosphate (R01561, EC 2.4.2.1). Catalysed by purine-nucleoside phosphorylase: AV650_26275; purine-nucleoside phosphorylase: deoD; purine-nucleoside/S-methyl-5'-thioadenosine phosphorylase / adenosine deaminase: AV650_08770; purine/pyrimidine-nucleoside phosphorylase: AV650_09580.
AMP <=> Adenine. AMP + Diphosphate <=> Adenine + 5-Phospho-alpha-D-ribose 1-diphosphate (R00190, EC 2.4.2.7). Catalysed by adenine phosphoribosyltransferase: AV650_10035.
ATP <=> AMP. ATP + H2O <=> AMP + Diphosphate (R00087, EC 3.6.1.9). Catalysed by nucleoside triphosphate diphosphatase: mazG.
ATP <=> 3',5'-Cyclic AMP. ATP <=> 3',5'-Cyclic AMP + Diphosphate (R00089, EC 4.6.1.1). Catalysed by adenylate cyclase, class 1: cyaA.
3',5'-Cyclic AMP <=> AMP. 3',5'-Cyclic AMP + H2O <=> AMP (R00191, EC 3.1.4.17, 3.1.4.53). Catalysed by 3',5'-cyclic-nucleotide phosphodiesterase: AV650_11185; 3',5'-cyclic-AMP phosphodiesterase: AV650_26325.
dATP <=> dADP. dATP + Pyruvate <=> dADP + Phosphoenolpyruvate (R01138, EC 2.7.1.40). Catalysed by pyruvate kinase: AV650_15940, AV650_18450.
dADP <=> dAMP. ATP + dAMP <=> ADP + dADP (R01547, EC 2.7.4.3). Catalysed by adenylate kinase: adk.
dAMP <=> Deoxyadenosine. dAMP + H2O <=> Deoxyadenosine + Orthophosphate (R02088, EC 3.1.3.5, 3.1.3.89). Catalysed by 5'-nucleotidase: AV650_10985; 5'/3'-nucleotidase: surE; 5'-deoxynucleotidase: AV650_21335; 5'-nucleotidase / UDP-sugar diphosphatase: ushA.
Deoxyadenosine <=> Deoxyinosine. Deoxyadenosine + H2O <=> Deoxyinosine + Ammonia (R02556, EC 3.5.4.4). Catalysed by adenosine deaminase: AV650_16290.
Deoxyadenosine <=> Adenine. Deoxyadenosine + Orthophosphate <=> Adenine + 2-Deoxy-D-ribose 1-phosphate (R02557, EC 2.4.2.1). Catalysed by purine-nucleoside phosphorylase: AV650_26275; purine-nucleoside phosphorylase: deoD.
ATP <=> dATP. ATP + Formate <=> dATP + CO2 + H2O (R11634, EC 1.1.98.6). Catalysed by ribonucleoside-triphosphate reductase (formate): AV650_06160.
Methanesulfonic acid <=> Sulfite. Methanesulfonic acid + Reduced FMN + Oxygen <=> FMN + Sulfite + H2O + Formaldehyde (R10206, EC 1.14.14.34, 1.14.14.5). Catalysed by FMN reductase: AV650_13430; alkanesulfonate monooxygenase: AV650_13420.
Dimethyl sulfide <=> Dimethyl sulfoxide. Dimethyl sulfide + Menaquinone + H2O <=> Dimethyl sulfoxide + Menaquinol (R09501, EC 1.8.5.3). Catalysed by anaerobic dimethyl sulfoxide reductase subunit A: AV650_13205; anaerobic dimethyl sulfoxide reductase subunit B: AV650_13210; anaerobic dimethyl sulfoxide reductase subunit C: AV650_13215.
